Pentose phosphate pathway in Pseudomonas stutzeri ATCC 14405 CCUG 16156
Subsystem of AGORA2 Pseudomonas stutzeri ATCC 14405 CCUG 16156, a genome-scale metabolic model of Pseudomonas stutzeri ATCC 14405 CCUG 16156, version 2.01. It holds 22 reactions and 26 genes.
Reactions are grouped by the subsystem they have in other AGORA2 strains.

- Sedoheptulose 1,7-bisphosphate <=> Dihydroxyacetone phosphate + D-Erythrose 4-phosphate in the cytoplasm. Sedoheptulose 1,7-bisphosphate D-glyceraldehyde-3-phosphate-lyase (EC 4.1.2.13), encoded by PSTZOBELL_RS09110.
- Glyceraldehyde 3-phosphate + Sedoheptulose 7-phosphate <=> D-Erythrose 4-phosphate + D-Fructose 6-phosphate in the cytoplasm. Transaldolase (EC 2.2.1.2), encoded by 32042.3.2012_41.peg.
- D-Erythrose 4-phosphate + D-xylulose 5-phosphate(2-) <=> D-Fructose 6-phosphate + Glyceraldehyde 3-phosphate in the cytoplasm. Transketolase (EC 2.2.1.1), encoded by 32042.3.1826_42.peg.
- 2-Dehydro-3-deoxy-D-gluconate 6-phosphate <=> Glyceraldehyde 3-phosphate + Pyruvate in the cytoplasm. 2-dehydro-3-deoxy-D-gluconate-6-phosphate (EC 4.1.2.14), encoded by 32042.3.1723_1.peg or 32042.3.2506_1.peg.
- alpha-D-Ribose 5-phosphate + D-xylulose 5-phosphate(2-) <=> Glyceraldehyde 3-phosphate + Sedoheptulose 7-phosphate in the cytoplasm. Transketolase (EC 2.2.1.1), encoded by 32042.3.1826_42.peg.
- beta-D-glucose 6-phosphate + Nicotinamide adenine dinucleotide phosphate <=> 6-phospho-D-glucono-1,5-lactone + proton + Nicotinamide adenine dinucleotide phosphate - reduced in the cytoplasm. beta-D-Glucose-6-phosphateNADP+ 1-oxoreductase (EC 1.1.1.49), encoded by 32042.3.1721_46.peg or 32042.3.2508_46.peg or 32042.3.2850_46.peg.
- D-Glucose 6-phosphate + Nicotinamide adenine dinucleotide phosphate <=> 6-phospho-D-glucono-1,5-lactone + proton + Nicotinamide adenine dinucleotide phosphate - reduced in the cytoplasm. Glucose 6-Phosphate Dehydrogenase (EC 1.1.1.363, 1.1.1.49), encoded by 32042.3.1721_46.peg or 32042.3.2508_46.peg or 32042.3.2850_46.peg.
- 6-phospho-D-glucono-1,5-lactone + Water => 6-Phospho-D-gluconate + proton in the cytoplasm. 6-Phosphogluconolactonase (EC 3.1.1.31), encoded by 32042.3.1722_31.peg or 32042.3.2507_31.peg.
- 6-Phospho-D-gluconate => 2-Dehydro-3-deoxy-D-gluconate 6-phosphate + Water in the cytoplasm. 6-phosphogluconate dehydratase (EC 4.2.1.12), encoded by 32042.3.580_2.peg or 32042.3.78_2.peg.
- D-glucose [periplasm] + Water [periplasm] + Ubiquinone-8 [cytoplasm] => D-gluconate [periplasm] + proton [periplasm] + Ubiquinol-8 [cytoplasm]. Glucose dehydrogenase (ubiquinone-8 as acceptor), periplasmatic, no gene assigned.
- beta D-glucose + Nicotinamide adenine dinucleotide <=> Gluconolactone + proton + Nicotinamide adenine dinucleotide - reduced in the cytoplasm. beta-D-Glucose:NAD+ 1-oxoreductase (EC 1.1.1.47), encoded by 32042.3.1380_16.peg.
- Gluconolactone + Water <=> D-gluconate + proton in the cytoplasm. D-Glucono-1,5-lactone lactonohydrolase (EC 3.1.1.17), encoded by PSTZOBELL_RS08955 or PSTZOBELL_RS05215.
- ATP + D-gluconate => 6-Phospho-D-gluconate + ADP + proton in the cytoplasm. gluconokinase (EC 2.7.1.12), encoded by PSTZOBELL_RS17700.
- beta D-glucose + Nicotinamide adenine dinucleotide phosphate <=> Gluconolactone + proton + Nicotinamide adenine dinucleotide phosphate - reduced in the cytoplasm. beta-D-Glucose:NADP+ 1-oxoreductase (EC 1.1.1.47), encoded by 32042.3.1380_16.peg.
- beta D-glucose + Menaquinone 8 => Gluconolactone + Menaquinol 8 in the cytoplasm. beta-D-Glucose:quinone 1-oxoreductase (menaquinone), irreversible, encoded by 32042.3.1054_17.peg or 32042.3.2080_17.peg or 32042.3.2081_17.peg or 32042.3.3970_17.peg.
- beta D-glucose + Ubiquinone-8 => Gluconolactone + Ubiquinol-8 in the cytoplasm. beta-D-Glucose:quinone 1-oxoreductase (ubiquinone), irreversible, encoded by 32042.3.1054_17.peg or 32042.3.2080_17.peg or 32042.3.2081_17.peg or 32042.3.3970_17.peg.
- alpha-D-Ribose 1-phosphate <=> alpha-D-Ribose 5-phosphate in the cytoplasm. Phosphopentomutase (EC 5.4.2.-, 5.4.2.2, 5.4.2.7), no gene assigned.
- ATP + alpha-D-Ribose 5-phosphate <=> AMP + proton + 5-Phospho-alpha-D-ribose 1-diphosphate in the cytoplasm. Phosphoribosylpyrophosphate Synthetase (EC 2.7.6.1), encoded by PSTZOBELL_RS16745 or PSTZOBELL_RS05905.
- alpha-D-Ribose 5-phosphate <=> D-ribulose 5-phosphate(2-) in the cytoplasm. Ribose-5-Phosphate Isomerase (EC 5.3.1.6), encoded by 32042.3.2281_39.peg.
- D-ribulose 5-phosphate(2-) <=> D-xylulose 5-phosphate(2-) in the cytoplasm. Ribulose 5-Phosphate 3-Epimerase (EC 5.1.3.1), encoded by PSTZOBELL_RS12400.
- hydrogenphosphate + D-xylulose 5-phosphate(2-) => Acetyl phosphate + Glyceraldehyde 3-phosphate + Water in the cytoplasm. D-Xylulose 5-phosphate D-glyceraldehyde-3-phosphate-lyase (EC 4.1.2.22), encoded by PSTZOBELL_RS20035.
- ATP + D-xylulose => ADP + proton + D-xylulose 5-phosphate(2-) in the cytoplasm. Xylulokinase (EC 2.7.1.17), encoded by PSTZOBELL_RS17670.

Genes: 32042.3.1723_1.peg, 32042.3.2506_1.peg, 32042.3.580_2.peg, 32042.3.78_2.peg, PSTZOBELL_RS09110, PSTZOBELL_RS08955, PSTZOBELL_RS05215, 32042.3.1721_46.peg, 32042.3.2508_46.peg, 32042.3.2850_46.peg, PSTZOBELL_RS17700, 32042.3.1380_16.peg, 32042.3.1054_17.peg, 32042.3.2080_17.peg, 32042.3.2081_17.peg, 32042.3.3970_17.peg, 32042.3.1722_31.peg, 32042.3.2507_31.peg, PSTZOBELL_RS16745, PSTZOBELL_RS05905, PSTZOBELL_RS12400, 32042.3.2281_39.peg, 32042.3.2012_41.peg, 32042.3.1826_42.peg, PSTZOBELL_RS20035, PSTZOBELL_RS17670